Cardiolipin Biosynthesis CL(12:0/18:0/19:0/21:0) (PW192813)

Organism: Homo sapiens
Category: Metabolic

Description
Cardiolipin (CL) is an important component of the inner mitochondrial membrane where it constitutes about 20% of the total lipid composition. It is essential for the optimal function of numerous enzymes that are involved in mitochondrial energy metabolism (Wikipedia). Cardiolipin biosynthesis occurs mainly in the mitochondria, but there also exists an alternative synthesis route for CDP-diacylglycerol that takes place in the endoplasmic reticulum. This second route may supplement this pathway. All membrane-localized enzymes are coloured dark green in the image. First, dihydroxyacetone phosphate (or glycerone phosphate) from glycolysis is used by the cytosolic enzyme glycerol-3-phosphate dehydrogenase [NAD(+)] to synthesize sn-glycerol 3-phosphate. Second, the mitochondrial outer membrane enzyme glycerol-3-phosphate acyltransferase esterifies an acyl-group to the sn-1 position of sn-glycerol 3-phosphate to form 1-acyl-sn-glycerol 3-phosphate (lysophosphatidic acid or LPA). Third, the enzyme 1-acyl-sn-glycerol-3-phosphate acyltransferase converts LPA into phosphatidic acid (PA or 1,2-diacyl-sn-glycerol 3-phosphate) by esterifying an acyl-group to the sn-2 position of the glycerol backbone. PA is then transferred to the inner mitochondrial membrane to continue cardiolipin synthesis. Fourth, magnesium-dependent phosphatidate cytidylyltransferase catalyzes the conversion of PA into CDP-diacylglycerol. Fifth, CDP-diacylglycerol--glycerol-3-phosphate 3-phosphatidyltransferase synthesizes phosphatidylglycerophosphate (PGP). Sixth, phosphatidylglycerophosphatase and protein-tyrosine phosphatase dephosphorylates PGP to form phosphatidylglycerol (PG). Last, cardiolipin synthase catalyzes the synthesis of cardiolipin by transferring a phosphatidyl group from a second CDP-diacylglycerol to PG. It requires a divalent metal cation cofactor.

References
PMID 16678169, PMID 21173190, PMID 22409430, PMID 18238778